One subsystem of KBase model GCF_000973505.1, a genome-scale metabolic model of Blochmannia endosymbiont of Polyrhachis (Hedomyrma) turneri: 7 reactions and 4 genes.
The model file names no subsystems; reactions are grouped by the subsystem or pathway that their identifiers have in BiGG, VMH, KEGG or MetaCyc, so a group may be only a fragment of its pathway.

1. 5-methyltetrahydrofolate:NADP+ oxidoreductase, EC 1.5.1.20
   NADP + 5-Methyltetrahydrofolate <=> NADPH + H+ + 5-10-Methylenetetrahydrofolate  (cytosol)
   Genes: BTURN675_RS02965
   KEGG R01224

2. 5,10-methylenetetrahydrofolate:NADP+ oxidoreductase, EC 1.5.1.5
   NADP + 5-10-Methylenetetrahydrofolate <=> NADPH + 5-10-Methenyltetrahydrofolate  (cytosol)
   Genes: BTURN675_RS01465
   KEGG R01220

3. 5,10-Methenyltetrahydrofolate 5-hydrolase(decyclizing), EC 3.5.4.9
   H2O + 5-10-Methenyltetrahydrofolate <=> H+ + 10-Formyltetrahydrofolate  (cytosol)
   Genes: BTURN675_RS01465
   KEGG R01655

4. 5-methyltetrahydrofolate:NAD+ oxidoreductase, EC 1.5.1.20
   NAD + 5-Methyltetrahydrofolate <=> NADH + H+ + 5-10-Methylenetetrahydrofolate  (cytosol)
   Genes: BTURN675_RS02965
   KEGG R07168

5. 5-Formyltetrahydrofolate cyclo-ligase (ADP-forming), EC 6.3.3.2
   ATP + 5-Formyltetrahydrofolate => ADP + Phosphate + 5-10-Methenyltetrahydrofolate  (cytosol)
   Genes: BTURN675_RS01215
   KEGG R02301

6. 5,6,7,8-Tetrahydrofolate:NADP+ oxidoreductase, EC 1.5.1.3
   NADP + Tetrahydrofolate <=> NADPH + H+ + Dihydrofolate  (cytosol)
   Genes: BTURN675_RS00575
   KEGG R00939

7. Dihydrofolate:NADP+ oxidoreductase, EC 1.5.1.3
   NADP + Dihydrofolate <=> NADPH + H+ + Folate  (cytosol)
   Genes: BTURN675_RS00575
   KEGG R02236

Genes: BTURN675_RS02965, BTURN675_RS01465, BTURN675_RS01215, BTURN675_RS00575

Subsystem: One carbon pool by folate